Treg_SpecificModel_matlab (HelikarLab/COMO): Leukotriene metabolism
Organism: Homo sapiens
4 reactions and 11 genes.

1. Leukotriene-C4 Synthase, EC 4.4.1.20
   Reduced Glutathione + Leukotriene A4 => Leukotriene C4  (cytoplasm)
   Genes: LTC4S

2. Gamma-Glutamyltransferase, EC 2.3.2.2
   H+ + Leukotriene C4 => 5-L-Gamma-Glutamyl Amino Acid + Leukotriene D4  (extracellular)
   Genes: GGT5 or GGT1 or GGT7 or GGT6 or GGT3P

3. Leukotriene-B4 20-Monooxygenase, EC 1.14.13.30
   H+ + Leukotriene B4 + NADPH + Oxygen => H2O + W-Hydroxyl Leukotriene B4 + NADP+  (cytoplasm)
   Genes: CYP4F11 or CYP4F22 or CYP4F2 or CYP4F8 or CYP4F3

4. Leukotriene-B4 20-Monooxygenase, EC 1.14.13.30
   H+ + Leukotriene B4 + NADPH + Oxygen => H2O + W-Hydroxyl Leukotriene B4 + NADP+  (mitochondrion)
   Genes: CYP4F11 or CYP4F22 or CYP4F2 or CYP4F8 or CYP4F3

Genes: LTC4S, GGT5, GGT1, GGT7, GGT6, GGT3P, CYP4F11, CYP4F22, CYP4F2, CYP4F8, CYP4F3